Path2Models BMID000000141021: Methane metabolism
Organism: Borrelia afzelii (strain PKo)
11 reactions and 8 genes.
The model assigns no subsystems; reactions are grouped by the KEGG pathway of their KEGG reaction, so a group may be only a fragment of its pathway. Arrows are two-way because the pipeline did not curate directions.

1. D-fructose-1,6-bisphosphate D-glyceraldehyde-3-phosphate-lyase (glycerone-phosphate-forming) (MNXR2184_i), EC 4.1.2.13
   D-fructofuranose 1,6-bisphosphate(4-) ⇌ D-glyceraldehyde 3-phosphate + glycerone phosphate  (intracellular)
   Genes: BAPKO_0467

2. 2-Phospho-D-glycerate 2,3-phosphomutase (MNXR4195_i), EC 5.4.2.1, 5.4.2.4
   3-phospho-D-glycerate ⇌ 2-phospho-D-glycerate  (intracellular)
   Genes: BAPKO_0702

3. 2-phospho-D-glycerate hydro-lyase (phosphoenolpyruvate-forming) (MNXR1898_i), EC 4.2.1.11
   H2O + phosphoenolpyruvate ⇌ 2-phospho-D-glycerate  (intracellular)
   Genes: BAPKO_0346

4. ATP:D-fructose-6-phosphate 1-phosphotransferase (MNXR39694_i), EC 2.7.1.11
   H(+) + D-fructofuranose 1,6-bisphosphate(4-) + ADP ⇌ ATP + beta-D-fructofuranose 6-phosphate(2-)  (intracellular)
   Genes: BAPKO_0771

5. D-Fructose-1,6-bisphosphate 1-phosphohydrolase (MNXR39683_i), EC 3.1.3.11
   H2O + D-fructofuranose 1,6-bisphosphate(4-) ⇌ beta-D-fructofuranose 6-phosphate(2-) + phosphate  (intracellular)
   Genes: BAPKO_0771

6. acetyl-CoA:phosphate acetyltransferase (MNXR4502_i), EC 2.3.1.8
   CoA + acetyl phosphate(2-) ⇌ acetyl-CoA(4-) + phosphate  (intracellular)
   Genes: BAPKO_0620

7. ATP:acetate phosphotransferase (MNXR390_i), EC 2.7.2.1, 2.7.2.15
   acetyl phosphate(2-) + ADP ⇌ acetate + ATP  (intracellular)
   Genes: BAPKO_0662

8. ATP:pyruvate,water phosphotransferase (MNXR4414_i), EC 2.7.9.2
   H2O + pyruvate + ATP ⇌ 2 H(+) + AMP + phosphoenolpyruvate + phosphate  (intracellular)
   Genes: BAPKO_0357

9. 5,10-Methylenetetrahydrofolate:glycine hydroxymethyltransferase (MNXR2619_i), EC 2.1.2.1
   (6R)-5,10-methylenetetrahydrofolate + H2O + glycine ⇌ L-serine + (6S)-5,6,7,8-tetrahydrofolate  (intracellular)
   Genes: BAPKO_0634

10. 5,10-methylenetetrahydromethanopterin:glycine hydroxymethyltransferase (MNXR18595_i), EC 2.1.2.-, 2.1.2.1
   H2O + glycine + 5,10-methylenetetrahydromethanopterin(3-) ⇌ L-serine + 5,6,7,8-tetrahydromethanopterin(3-)  (intracellular)
   Genes: BAPKO_0634

11. L-Serine:glyoxylate aminotransferase (MNXR5465_i), EC 2.6.1.45
   L-serine + glyoxylate ⇌ glycine + 3-hydroxypyruvate  (intracellular)
   Genes: BAPKO_0634